acIB-AMD-6 (celawson87/reverseEcology), a genome-scale metabolic model of an organism or community that the file does not name: subsystems with one or two reactions
The model file names no subsystems; reactions are grouped by the subsystem or pathway that their identifiers have in BiGG, VMH, KEGG or MetaCyc, so a group may be only a fragment of its pathway.

Phenylalanine metabolism
- L-Phenylalanine + H+ → CO2 + Phenethylamine in the cytosol. L-Phenylalanine carboxy-lyase (EC 4.1.1.28, 4.1.1.53), encoded by acIB-AMD-6_CDS_914.

Streptomycin biosynthesis
- H2O + Inositol 3-phosphate → Phosphate + H+ + L-Inositol in the cytosol. 1D-myo-Inositol 3-phosphate phosphahydrolase (EC 3.1.3.25), encoded by acIB-AMD-6_CDS_1038.

Thiamine metabolism
- Pyruvate + H+ + Glyceraldehyde3-phosphate → CO2 + 1-deoxy-D-xylulose5-phosphate in the cytosol. 1-Deoxy-D-xylulose-5-phosphate pyruvate-lyase (carboxylating) (EC 2.2.1.7), encoded by acIB-AMD-6_CDS_940.
- ATP + Thiamine phosphate ⇌ ADP + TPP in the cytosol. ATP:thiamin-phosphate phosphotransferase (EC 2.7.4.16), encoded by acIB-AMD-6_CDS_784 or acIB-AMD-6_CDS_666.

Histidine metabolism
- H2O + NAD + Imidazole acetaldehyde → NADH + 2 H+ + 4-Imidazoleacetate in the cytosol. Imidazole acetaldehyde:NAD+ oxidoreductase (EC 1.2.1.3), encoded by acIB-AMD-6_CDS_582 or acIB-AMD-6_CDS_583.
- phosphoribosylformiminoaicar-phosphate ⇌ phosphoribulosylformimino-AICAR-phosphate in the cytosol. N-(5'-Phospho-D-ribosylformimino)-5-amino-1- (EC 5.3.1.16), encoded by acIB-AMD-6_CDS_698.

Folate biosynthesis
- ATP + L-Glutamate + Tetrahydrofolate → ADP + Phosphate + H+ + THF-L-glutamate in the cytosol. Tetrahydrofolate:L-glutamate gamma-ligase (ADP-forming) (EC 6.3.2.17), encoded by acIB-AMD-6_CDS_1087 and acIB-AMD-6_CDS_1087.
- ATP + L-Glutamate + Dihydropteroate → ADP + Phosphate + H+ + Dihydrofolate in the cytosol. 7,8-dihydropteroate:L-glutamate ligase (ADP-forming) (EC 6.3.2.12, 6.3.2.17), encoded by acIB-AMD-6_CDS_1087 and acIB-AMD-6_CDS_1087.

Methane metabolism
- ATP + D-fructose-6-phosphate ⇌ ADP + D-fructose-1,6-bisphosphate in the cytosol. ATP:D-fructose-6-phosphate 1-phosphotransferase (EC 2.7.1.11), encoded by acIB-AMD-6_CDS_645.
- H2O + D-fructose-1,6-bisphosphate → Phosphate + H+ + D-fructose-6-phosphate in the cytosol. D-Fructose-1,6-bisphosphate 1-phosphohydrolase (EC 3.1.3.11), encoded by acIB-AMD-6_CDS_946.

D-Glutamine and D-glutamate metabolism
- ATP + L-Alanine + UDP-MurNAc → ADP + Phosphate + H+ + UDP-N-acetylmuramoyl-L-alanine in the cytosol. UDP-N-acetylmuramate:L-alanine ligase (ADP-forming) (EC 6.3.2.8), encoded by acIB-AMD-6_CDS_686.
- ATP + D-Glutamate + UDP-N-acetylmuramoyl-L-alanine → ADP + Phosphate + H+ + UDP-N-acetylmuramoyl-L-alanyl-D-glutamate in the cytosol. UDP-N-acetylmuramoyl-L-alanine:D-glutamate ligase(ADP-forming) (EC 6.3.2.9), encoded by acIB-AMD-6_CDS_142.

Pyruvate metabolism
- H2O + (R)-S-Lactoylglutathione → GSH + H+ + D-Lactate in the cytosol. S-(2-Hydroxyacyl)glutathione hydrolase (EC 3.1.2.6), encoded by acIB-AMD-6_CDS_700.
- 2 Cytochrome c3+ + L-Lactate ⇌ Pyruvate + 2 H+ + 2 Cytochrome c2+ in the cytosol. (S)-Lactate:ferricytochrome-c 2-oxidoreductase (EC 1.1.2.3), encoded by acIB-AMD-6_CDS_958 or acIB-AMD-6_CDS_899 or acIB-AMD-6_CDS_828.

Amino sugar and nucleotide sugar metabolism
- UDP-N-acetylglucosamine + Phosphoenolpyruvate ⇌ Phosphate + H+ + UDP-N-acetylglucosamine enolpyruvate in the cytosol. Phosphoenolpyruvate:UDP-N-acetyl-D-glucosamine (EC 2.5.1.7), encoded by acIB-AMD-6_CDS_947.

Inositol phosphate metabolism
- H2O + Inositol 4-phosphate → Phosphate + H+ + L-Inositol in the cytosol. myo-Inositol 4-phosphate phosphahydrolase (EC 3.1.3.25), encoded by acIB-AMD-6_CDS_1038.
- H2O + Inositol 1-phosphate → Phosphate + H+ + L-Inositol in the cytosol. myo-Inositol 1-phosphate phosphahydrolase (EC 3.1.3.25), encoded by acIB-AMD-6_CDS_1038.

Glycerophospholipid metabolism
- NADP + Glycerol-3-phosphate ⇌ NADPH + H+ + Glycerone-phosphate in the cytosol. sn-Glycerol-3-phosphate:NADP+ 2-oxidoreductase (EC 1.1.1.94), encoded by acIB-AMD-6_CDS_724.
- NAD + Glycerol-3-phosphate ⇌ NADH + H+ + Glycerone-phosphate in the cytosol. sn-Glycerol-3-phosphate:NAD+ 2-oxidoreductase (EC 1.1.1.8, 1.1.1.94), encoded by acIB-AMD-6_CDS_724.

Glycerolipid metabolism
- NAD + Glycerol ⇌ NADH + H+ + D-Glyceraldehyde in the cytosol. Glycerol:NAD+ oxidoreductase (EC 1.1.1.-, 1.1.1.1, 1.1.1.21), encoded by acIB-AMD-6_CDS_1013.
- H2O + NAD + D-Glyceraldehyde → NADH + 2 H+ + Glycerate in the cytosol. D-Glyceraldehyde:NAD+ oxidoreductase (EC 1.2.1.3), encoded by acIB-AMD-6_CDS_582 or acIB-AMD-6_CDS_583.

ophiobolin F biosynthesis
- Isopentenyldiphosphate + Geranylgeranyl diphosphate → PPi + pendp in the cytosol. GGTT (EC 2.5.1.81), encoded by acIB-AMD-6_CDS_896 or acIB-AMD-6_CDS_831.

Glutathione metabolism
- H2O + Cys-Gly ⇌ Glycine + L-Cysteine in the cytosol. membrane alanyl aminopeptidase (EC 3.4.11.1, 3.4.11.2, 3.4.11.23), encoded by acIB-AMD-6_CDS_566.

Carbon fixation in photosynthetic organisms
- D-fructose-6-phosphate + Glyceraldehyde3-phosphate ⇌ D-Xylulose5-phosphate + D-Erythrose4-phosphate in the cytosol. D-Fructose 6-phosphate:D-glyceraldehyde-3-phosphate glycolaldehyde (EC 2.2.1.1), encoded by acIB-AMD-6_CDS_615.

Pentose and glucuronate interconversions
- H2O + NADP + 2,5-Dioxopentanoate → NADPH + 2-Oxoglutarate + 2 H+ in the cytosol. 2,5-dioxopentanoate:NADP+ 5-oxidoreductase (EC 1.2.1.26, 1.2.1.3), encoded by acIB-AMD-6_CDS_954.

Ascorbate and aldarate metabolism
- L-Arabinonate → H2O + 2-Dehydro-3-deoxy-L-pentonate in the cytosol. L-Arabinonate hydro-lyase (EC 4.2.1.25), encoded by acIB-AMD-6_CDS_956.

ATP biosynthesis
- ADP [cytosol] + Phosphate [cytosol] + 4 H+ [extracellular] ⇌ H2O [cytosol] + ATP [cytosol] + 3 H+ [cytosol]. ATP synthase (four protons for one ATP) (EC 3.6.3.14, 7.1.2.2), encoded by unknown genes and acIB-AMD-6_CDS_764 and (acIB-AMD-6_CDS_768 or acIB-AMD-6_CDS_769) and (acIB-AMD-6_CDS_943 or acIB-AMD-6_CDS_944) and (acIB-AMD-6_CDS_387 or acIB-AMD-6_CDS_762) and acIB-AMD-6_CDS_763 and unknown gene and acIB-AMD-6_CDS_945.

sedoheptulose bisphosphate bypass
- ATP + Sedoheptulose7-phosphate ⇌ ADP + Sedoheptulose 1,7-bisphosphate in the cytosol. ATP:Sedoheptulose 7-phosphate 1-phosphotransferase (EC 2.7.1.11), encoded by acIB-AMD-6_CDS_645.

Tryptophan metabolism
- L-Tryptophan + H+ → CO2 + Tryptamine in the cytosol. L-Tryptophan decarboxy-lyase (EC 4.1.1.105, 4.1.1.28), encoded by acIB-AMD-6_CDS_914.

Galactose metabolism
- ATP + D-Tagatose 6-phosphate ⇌ ADP + D-Tagatose 1,6-biphosphate in the cytosol. ATP:D-tagatose-6-phosphate 1-phosphotransferase (EC 2.7.1.11, 2.7.1.144, 2.7.1.56), encoded by acIB-AMD-6_CDS_645.

Fructose and mannose metabolism
- NAD + Sorbitol ⇌ NADH + H+ + D-Fructose in the cytosol. D-Glucitol:NAD+ 2-oxidoreductase (EC 1.1.1.124, 1.1.1.138, 1.1.1.14), encoded by acIB-AMD-6_CDS_965.
- D-mannose-6-phosphate ⇌ D-Mannose1-phosphate in the cytosol. D-Mannose 6-phosphate 1,6-phosphomutase (EC 5.4.2.8), encoded by acIB-AMD-6_CDS_544 or acIB-AMD-6_CDS_579 or acIB-AMD-6_CDS_580.

Porphyrin and chlorophyll metabolism
- ATP + L-Glutamate + H+ + tRNA-Glu → PPi + AMP + L-Glutamyl-tRNA-Glu in the cytosol. L-Glutamate:tRNA(Glu) ligase (AMP-forming) (EC 6.1.1.17, 6.1.1.24), encoded by acIB-AMD-6_CDS_866 or acIB-AMD-6_CDS_730.
- O2 + 2 H+ + CoproporphyrinogenIII ⇌ 2 H2O + 2 CO2 + ProtoporphyrinogenIX in the cytosol. Coproporphyrinogen:oxygen oxidoreductase(decarboxylating) (EC 1.3.3.3), encoded by acIB-AMD-6_CDS_739 or acIB-AMD-6_CDS_857.

Cysteine and methionine metabolism
- H2O + S-Adenosyl-homocysteine ⇌ Homocysteine + Adenosine in the cytosol. S-Adenosyl-L-homocysteine hydrolase (EC 3.3.1.1), encoded by acIB-AMD-6_CDS_543.

Starch and sucrose metabolism
- H2O + Maltose → 2 D-Glucose in the cytosol. alpha-D-Glucoside glucohydrolase (EC 3.2.1.20), encoded by acIB-AMD-6_CDS_1059.

enterobacterial common antigen biosynthesis
- UDP-N-acetylglucosamine + Undecaprenylphosphate ⇌ UMP + Undecaprenyl diphospho N-acetyl-glucosamine in the cytosol. UDP-N-acetylglucosamine:undecaprenylphosphate N-acetylglucosamine -1-phosphate transferase (EC 2.7.8.33), encoded by acIB-AMD-6_CDS_770.

D-Alanine metabolism
- ATP + 2 D-Alanine → ADP + Phosphate + H+ + Ala-Ala in the cytosol. D-AlanineD-Alanine ligase (ADP-forming) (EC 6.3.2.4), encoded by acIB-AMD-6_CDS_723.